# Metabolic pathways - Microbacterium sp. No. 7 (part 1 of 7)
KEGG pathway mio01100
Organism: Microbacterium sp. No. 7 (Prokaryotes > Bacteria > Actinomycetota > Microbacterium)
Derived from the reference map by orthology, which does not show that the pathway is active here.
Class: Pathway map

beta-Oxidation (module M00087, complete in this genome):
1. Palmitoyl-CoA <=> trans-Hexadec-2-enoyl-CoA. Palmitoyl-CoA + FAD <=> trans-Hexadec-2-enoyl-CoA + FADH2 (R01279, EC 1.3.3.6, 1.3.8.7, 1.3.8.8). Catalysed by acyl-CoA oxidase: AOA12_21195; acyl-CoA dehydrogenase: AOA12_17680, AOA12_17935, AOA12_19120, AOA12_21080; long-chain-acyl-CoA dehydrogenase: AOA12_19020.
2. trans-Hexadec-2-enoyl-CoA <=> (S)-3-Hydroxyhexadecanoyl-CoA. (S)-3-Hydroxyhexadecanoyl-CoA <=> trans-Hexadec-2-enoyl-CoA + H2O (R04738, EC 4.2.1.17). Catalysed by enoyl-CoA hydratase: AOA12_02830, AOA12_17990, AOA12_19065; 3-hydroxyacyl-CoA dehydrogenase / enoyl-CoA hydratase / 3-hydroxybutyryl-CoA epimerase: AOA12_18075, AOA12_19025.
3. (S)-3-Hydroxyhexadecanoyl-CoA <=> 3-Oxopalmitoyl-CoA. (S)-3-Hydroxyhexadecanoyl-CoA + NAD+ <=> 3-Oxopalmitoyl-CoA + NADH + H+ (R04737, EC 1.1.1.35). Catalysed by 3-hydroxyacyl-CoA dehydrogenase / enoyl-CoA hydratase / 3-hydroxybutyryl-CoA epimerase: AOA12_18075, AOA12_19025.
4. 3-Oxopalmitoyl-CoA <=> Tetradecanoyl-CoA + Acetyl-CoA. Tetradecanoyl-CoA + Acetyl-CoA <=> CoA + 3-Oxopalmitoyl-CoA (R03991, EC 2.3.1.16). Catalysed by acetyl-CoA acyltransferase: AOA12_02360, AOA12_11130, AOA12_12550.
5. Tetradecanoyl-CoA <=> trans-Tetradec-2-enoyl-CoA. Tetradecanoyl-CoA + FAD <=> trans-Tetradec-2-enoyl-CoA + FADH2 (R03990, EC 1.3.3.6, 1.3.8.7, 1.3.8.8). Catalysed by acyl-CoA oxidase: AOA12_21195; acyl-CoA dehydrogenase: AOA12_17680, AOA12_17935, AOA12_19120, AOA12_21080; long-chain-acyl-CoA dehydrogenase: AOA12_19020.
6. trans-Tetradec-2-enoyl-CoA <=> (S)-3-Hydroxytetradecanoyl-CoA. (S)-3-Hydroxytetradecanoyl-CoA <=> trans-Tetradec-2-enoyl-CoA + H2O (R04740, EC 4.2.1.17). Catalysed by enoyl-CoA hydratase: AOA12_02830, AOA12_17990, AOA12_19065; 3-hydroxyacyl-CoA dehydrogenase / enoyl-CoA hydratase / 3-hydroxybutyryl-CoA epimerase: AOA12_18075, AOA12_19025.
7. (S)-3-Hydroxytetradecanoyl-CoA <=> 3-Oxotetradecanoyl-CoA. (S)-3-Hydroxytetradecanoyl-CoA + NAD+ <=> 3-Oxotetradecanoyl-CoA + NADH (R04739, EC 1.1.1.35). Catalysed by 3-hydroxyacyl-CoA dehydrogenase / enoyl-CoA hydratase / 3-hydroxybutyryl-CoA epimerase: AOA12_18075, AOA12_19025.
8. 3-Oxotetradecanoyl-CoA <=> Lauroyl-CoA + Acetyl-CoA. Lauroyl-CoA + Acetyl-CoA <=> CoA + 3-Oxotetradecanoyl-CoA (R03858, EC 2.3.1.16). Catalysed by acetyl-CoA acyltransferase: AOA12_02360, AOA12_11130, AOA12_12550.
9. Lauroyl-CoA <=> 2-trans-Dodecenoyl-CoA. Lauroyl-CoA + FAD <=> 2-trans-Dodecenoyl-CoA + FADH2 (R03857, EC 1.3.3.6, 1.3.8.7, 1.3.8.8). Catalysed by acyl-CoA oxidase: AOA12_21195; acyl-CoA dehydrogenase: AOA12_17680, AOA12_17935, AOA12_19120, AOA12_21080; long-chain-acyl-CoA dehydrogenase: AOA12_19020.
10. 2-trans-Dodecenoyl-CoA <=> (S)-3-Hydroxydodecanoyl-CoA. (S)-3-Hydroxydodecanoyl-CoA <=> 2-trans-Dodecenoyl-CoA + H2O (R04170, EC 4.2.1.17). Catalysed by enoyl-CoA hydratase: AOA12_02830, AOA12_17990, AOA12_19065; 3-hydroxyacyl-CoA dehydrogenase / enoyl-CoA hydratase / 3-hydroxybutyryl-CoA epimerase: AOA12_18075, AOA12_19025.
11. (S)-3-Hydroxydodecanoyl-CoA <=> 3-Oxododecanoyl-CoA. (S)-3-Hydroxydodecanoyl-CoA + NAD+ <=> 3-Oxododecanoyl-CoA + NADH + H+ (R04741, EC 1.1.1.35). Catalysed by 3-hydroxyacyl-CoA dehydrogenase / enoyl-CoA hydratase / 3-hydroxybutyryl-CoA epimerase: AOA12_18075, AOA12_19025.
12. 3-Oxododecanoyl-CoA <=> Decanoyl-CoA + Acetyl-CoA. Decanoyl-CoA + Acetyl-CoA <=> CoA + 3-Oxododecanoyl-CoA (R04742, EC 2.3.1.16). Catalysed by acetyl-CoA acyltransferase: AOA12_02360, AOA12_11130, AOA12_12550.
13. Decanoyl-CoA <=> trans-Dec-2-enoyl-CoA. Decanoyl-CoA + FAD <=> trans-Dec-2-enoyl-CoA + FADH2 (R04754, EC 1.3.3.6, 1.3.8.7, 1.3.8.8). Catalysed by acyl-CoA oxidase: AOA12_21195; acyl-CoA dehydrogenase: AOA12_17680, AOA12_17935, AOA12_19120, AOA12_21080; long-chain-acyl-CoA dehydrogenase: AOA12_19020.
14. trans-Dec-2-enoyl-CoA <=> (S)-Hydroxydecanoyl-CoA. (S)-Hydroxydecanoyl-CoA <=> trans-Dec-2-enoyl-CoA + H2O (R04744, EC 4.2.1.17). Catalysed by enoyl-CoA hydratase: AOA12_02830, AOA12_17990, AOA12_19065; 3-hydroxyacyl-CoA dehydrogenase / enoyl-CoA hydratase / 3-hydroxybutyryl-CoA epimerase: AOA12_18075, AOA12_19025.
15. (S)-Hydroxydecanoyl-CoA <=> 3-Oxodecanoyl-CoA. Reaction R04743. No gene is listed for this step.
16. 3-Oxodecanoyl-CoA <=> Octanoyl-CoA + Acetyl-CoA. Octanoyl-CoA + Acetyl-CoA <=> CoA + 3-Oxodecanoyl-CoA (R03778, EC 2.3.1.16). Catalysed by acetyl-CoA acyltransferase: AOA12_02360, AOA12_11130, AOA12_12550.
17. Octanoyl-CoA <=> trans-Oct-2-enoyl-CoA. Octanoyl-CoA + FAD <=> trans-Oct-2-enoyl-CoA + FADH2 (R03777, EC 1.3.3.6, 1.3.8.7, 1.3.8.8). Catalysed by acyl-CoA oxidase: AOA12_21195; acyl-CoA dehydrogenase: AOA12_17680, AOA12_17935, AOA12_19120, AOA12_21080; long-chain-acyl-CoA dehydrogenase: AOA12_19020.
18. trans-Oct-2-enoyl-CoA <=> (S)-3-Hydroxyoctanoyl-CoA. (S)-3-Hydroxyoctanoyl-CoA <=> trans-Oct-2-enoyl-CoA + H2O (R04746, EC 4.2.1.17). Catalysed by enoyl-CoA hydratase: AOA12_02830, AOA12_17990, AOA12_19065; 3-hydroxyacyl-CoA dehydrogenase / enoyl-CoA hydratase / 3-hydroxybutyryl-CoA epimerase: AOA12_18075, AOA12_19025.
19. (S)-3-Hydroxyoctanoyl-CoA <=> 3-Oxooctanoyl-CoA. (S)-3-Hydroxyoctanoyl-CoA + NAD+ <=> 3-Oxooctanoyl-CoA + NADH + H+ (R04745, EC 1.1.1.35). Catalysed by 3-hydroxyacyl-CoA dehydrogenase / enoyl-CoA hydratase / 3-hydroxybutyryl-CoA epimerase: AOA12_18075, AOA12_19025.
20. 3-Oxooctanoyl-CoA <=> Hexanoyl-CoA + Acetyl-CoA. Hexanoyl-CoA + Acetyl-CoA <=> CoA + 3-Oxooctanoyl-CoA (R04747, EC 2.3.1.16). Catalysed by acetyl-CoA acyltransferase: AOA12_02360, AOA12_11130, AOA12_12550.
21. Hexanoyl-CoA <=> trans-Hex-2-enoyl-CoA. Hexanoyl-CoA + FAD <=> trans-Hex-2-enoyl-CoA + FADH2 (R04751, EC 1.3.3.6, 1.3.8.7, 1.3.8.8). Catalysed by acyl-CoA oxidase: AOA12_21195; acyl-CoA dehydrogenase: AOA12_17680, AOA12_17935, AOA12_19120, AOA12_21080; long-chain-acyl-CoA dehydrogenase: AOA12_19020.
22. trans-Hex-2-enoyl-CoA <=> (S)-Hydroxyhexanoyl-CoA. (S)-Hydroxyhexanoyl-CoA <=> trans-Hex-2-enoyl-CoA + H2O (R04749, EC 4.2.1.17). Catalysed by enoyl-CoA hydratase: AOA12_02830, AOA12_17990, AOA12_19065; 3-hydroxyacyl-CoA dehydrogenase / enoyl-CoA hydratase / 3-hydroxybutyryl-CoA epimerase: AOA12_18075, AOA12_19025.
23. (S)-Hydroxyhexanoyl-CoA <=> 3-Oxohexanoyl-CoA. (S)-Hydroxyhexanoyl-CoA + NAD+ <=> 3-Oxohexanoyl-CoA + NADH + H+ (R04748, EC 1.1.1.35). Catalysed by 3-hydroxyacyl-CoA dehydrogenase / enoyl-CoA hydratase / 3-hydroxybutyryl-CoA epimerase: AOA12_18075, AOA12_19025.
24. 3-Oxohexanoyl-CoA <=> Butanoyl-CoA + Acetyl-CoA. Acetyl-CoA + Butanoyl-CoA <=> CoA + 3-Oxohexanoyl-CoA (R01177, EC 2.3.1.16, 2.3.1.9). Catalysed by acetyl-CoA C-acetyltransferase: AOA12_04735, AOA12_04965, AOA12_09035, AOA12_16455, AOA12_18080, AOA12_18225, AOA12_19030, AOA12_19055; acetyl-CoA acyltransferase: AOA12_02360, AOA12_11130, AOA12_12550.
25. Butanoyl-CoA <=> Crotonoyl-CoA. Butanoyl-CoA + FAD <=> FADH2 + Crotonoyl-CoA (R01175, EC 1.3.3.6, 1.3.8.7). Catalysed by acyl-CoA oxidase: AOA12_21195; acyl-CoA dehydrogenase: AOA12_17680, AOA12_17935, AOA12_19120, AOA12_21080.
26. Crotonoyl-CoA <=> (S)-3-Hydroxybutanoyl-CoA. (S)-3-Hydroxybutanoyl-CoA <=> Crotonoyl-CoA + H2O (R03026, EC 4.2.1.17). Catalysed by enoyl-CoA hydratase: AOA12_02830, AOA12_17990, AOA12_19065; 3-hydroxyacyl-CoA dehydrogenase / enoyl-CoA hydratase / 3-hydroxybutyryl-CoA epimerase: AOA12_18075, AOA12_19025.
27. (S)-3-Hydroxybutanoyl-CoA <=> Acetoacetyl-CoA. (S)-3-Hydroxybutanoyl-CoA + NAD+ <=> Acetoacetyl-CoA + NADH + H+ (R01975, EC 1.1.1.35). Catalysed by 3-hydroxyacyl-CoA dehydrogenase / enoyl-CoA hydratase / 3-hydroxybutyryl-CoA epimerase: AOA12_18075, AOA12_19025.
28. Acetoacetyl-CoA <=> Acetyl-CoA. 2 Acetyl-CoA <=> CoA + Acetoacetyl-CoA (R00238, EC 2.3.1.16, 2.3.1.9). Catalysed by acetyl-CoA C-acetyltransferase: AOA12_04735, AOA12_04965, AOA12_09035, AOA12_16455, AOA12_18080, AOA12_18225, AOA12_19030, AOA12_19055; acetyl-CoA acyltransferase: AOA12_02360, AOA12_11130, AOA12_12550.

Citrate cycle (TCA cycle, Krebs cycle) (module M00009, complete in this genome):
1. Acetyl-CoA + Oxaloacetate <=> Citrate. Citrate + CoA <=> Acetyl-CoA + H2O + Oxaloacetate (R00351, EC 2.3.3.1, 2.3.3.5). Catalysed by citrate synthase: AOA12_08445, AOA12_11730; 2-methylcitrate synthase: AOA12_19250.
2. Citrate <=> Isocitrate. Citrate <=> cis-Aconitate + H2O (R01325, EC 4.2.1.3). Catalysed by aconitate hydratase A / 2-methylisocitrate dehydratase: acnA (AOA12_11160). Then: Isocitrate <=> cis-Aconitate + H2O (R01900, EC 4.2.1.3). Catalysed by aconitate hydratase A / 2-methylisocitrate dehydratase: acnA. Alternatively: Citrate <=> Isocitrate (R01324, EC 4.2.1.3). Catalysed by aconitate hydratase A / 2-methylisocitrate dehydratase: acnA.
3. Isocitrate <=> 2-Oxoglutarate. Isocitrate + NADP+ <=> Oxalosuccinate + NADPH + H+ (R01899, EC 1.1.1.42). Catalysed by isocitrate dehydrogenase: AOA12_04410. Then: Oxalosuccinate <=> 2-Oxoglutarate + CO2 (R00268, EC 1.1.1.42). Catalysed by isocitrate dehydrogenase: AOA12_04410. Alternatively: Isocitrate + NADP+ <=> 2-Oxoglutarate + CO2 + NADPH + H+ (R00267, EC 1.1.1.42). Catalysed by isocitrate dehydrogenase: AOA12_04410.
4. 2-Oxoglutarate + Enzyme N6-(lipoyl)lysine => [Dihydrolipoyllysine-residue succinyltransferase] S-succinyldihydrolipoyllysine. 2-Oxoglutarate + Thiamin diphosphate <=> 3-Carboxy-1-hydroxypropyl-ThPP + CO2 (R00621, EC 1.2.4.2). Catalysed by multifunctional 2-oxoglutarate metabolism enzyme: kgd (AOA12_15630). Then: 3-Carboxy-1-hydroxypropyl-ThPP + Enzyme N6-(lipoyl)lysine <=> [Dihydrolipoyllysine-residue succinyltransferase] S-succinyldihydrolipoyllysine + Thiamin diphosphate (R03316, EC 1.2.4.2). Catalysed by multifunctional 2-oxoglutarate metabolism enzyme: kgd. Alternatively: 2-Oxoglutarate + Enzyme N6-(lipoyl)lysine <=> [Dihydrolipoyllysine-residue succinyltransferase] S-succinyldihydrolipoyllysine + CO2 (R01700, EC 1.2.4.2). Catalysed by multifunctional 2-oxoglutarate metabolism enzyme: kgd.
5. [Dihydrolipoyllysine-residue succinyltransferase] S-succinyldihydrolipoyllysine => Succinyl-CoA + Enzyme N6-(dihydrolipoyl)lysine. Succinyl-CoA + Enzyme N6-(dihydrolipoyl)lysine <=> CoA + [Dihydrolipoyllysine-residue succinyltransferase] S-succinyldihydrolipoyllysine (R02570, EC 2.3.1.61). Catalysed by multifunctional 2-oxoglutarate metabolism enzyme: kgd.
6. Enzyme N6-(dihydrolipoyl)lysine <=> Enzyme N6-(lipoyl)lysine. Enzyme N6-(dihydrolipoyl)lysine + NAD+ <=> Enzyme N6-(lipoyl)lysine + NADH + H+ (R07618, EC 1.8.1.4). Catalysed by dihydrolipoyl dehydrogenase: AOA12_11250, AOA12_13345.
7. Succinyl-CoA <=> Succinate. ATP + Succinate + CoA <=> ADP + Orthophosphate + Succinyl-CoA (R00405, EC 6.2.1.5). Catalysed by succinyl-CoA synthetase alpha subunit: AOA12_04325; succinyl-CoA synthetase beta subunit: AOA12_04320.
8. Succinate <=> Fumarate. Quinone + Succinate <=> Hydroquinone + Fumarate (R02164, EC 1.3.5.1). Catalysed by succinate dehydrogenase flavoprotein subunit: AOA12_05200, AOA12_07710; succinate dehydrogenase iron-sulfur subunit: AOA12_05195; succinate dehydrogenase cytochrome b subunit: AOA12_05210; succinate dehydrogenase membrane anchor subunit: AOA12_05205.
9. Fumarate <=> (S)-Malate. (S)-Malate <=> Fumarate + H2O (R01082, EC 4.2.1.2). Catalysed by fumarate hydratase, class II: aspA (AOA12_08070).
10. (S)-Malate <=> Oxaloacetate. (S)-Malate + NAD+ <=> Oxaloacetate + NADH + H+ (R00342, EC 1.1.1.37). Catalysed by malate dehydrogenase: AOA12_21275. Alternatively: (S)-Malate + Quinone <=> Oxaloacetate + Hydroquinone (R00361, EC 1.1.5.4). Catalysed by malate dehydrogenase (quinone): AOA12_05895.

Pentose phosphate pathway (Pentose phosphate cycle) (module M00004, complete in this genome):
1. beta-D-Glucose 6-phosphate <=> D-Glucono-1,5-lactone 6-phosphate. beta-D-Glucose 6-phosphate + NADP+ <=> D-Glucono-1,5-lactone 6-phosphate + NADPH + H+ (R02736, EC 1.1.1.363, 1.1.1.49). Catalysed by glucose-6-phosphate 1-dehydrogenase: AOA12_12875. Alternatively: beta-D-Glucose 6-phosphate + NAD+ <=> D-Glucono-1,5-lactone 6-phosphate + NADH + H+ (R10907, EC 1.1.1.363). Catalysed by glucose-6-phosphate 1-dehydrogenase: AOA12_12875.
2. D-Glucono-1,5-lactone 6-phosphate <=> 6-Phospho-D-gluconate. D-Glucono-1,5-lactone 6-phosphate + H2O <=> 6-Phospho-D-gluconate (R02035, EC 3.1.1.31). Catalysed by 6-phosphogluconolactonase: AOA12_12885.
3. 6-Phospho-D-gluconate <=> D-Ribulose 5-phosphate. 6-Phospho-D-gluconate + NADP+ <=> D-Ribulose 5-phosphate + CO2 + NADPH + H+ (R01528, EC 1.1.1.44). Catalysed by 6-phosphogluconate dehydrogenase: AOA12_07830. Alternatively: 6-Phospho-D-gluconate + NAD+ <=> D-Ribulose 5-phosphate + CO2 + NADH + H+ (R10221, EC 1.1.1.343). Catalysed by 6-phosphogluconate dehydrogenase: AOA12_07830.
4. D-Ribulose 5-phosphate <=> D-Xylulose 5-phosphate (R01529, EC 5.1.3.1). Catalysed by ribulose-phosphate 3-epimerase: AOA12_09820.
5. From the product of step 3: D-Ribulose 5-phosphate <=> D-Ribose 5-phosphate. D-Ribose 5-phosphate <=> D-Ribulose 5-phosphate (R01056, EC 5.3.1.6). Catalysed by ribose 5-phosphate isomerase B: AOA12_10165.
6. D-Ribose 5-phosphate + D-Xylulose 5-phosphate <=> Sedoheptulose 7-phosphate + D-Glyceraldehyde 3-phosphate. Sedoheptulose 7-phosphate + D-Glyceraldehyde 3-phosphate <=> D-Ribose 5-phosphate + D-Xylulose 5-phosphate (R01641, EC 2.2.1.1). Catalysed by transketolase: AOA12_12865.
7. Sedoheptulose 7-phosphate + D-Glyceraldehyde 3-phosphate <=> D-Erythrose 4-phosphate + D-Fructose 6-phosphate (R08575, EC 2.2.1.2). Catalysed by transaldolase: AOA12_12870, AOA12_16065.
8. D-Erythrose 4-phosphate + D-Xylulose 5-phosphate <=> D-Fructose 6-phosphate + D-Glyceraldehyde 3-phosphate. D-Fructose 6-phosphate + D-Glyceraldehyde 3-phosphate <=> D-Erythrose 4-phosphate + D-Xylulose 5-phosphate (R01067, EC 2.2.1.1). Catalysed by transketolase: AOA12_12865.
9. D-Fructose 6-phosphate <=> alpha-D-Glucose 6-phosphate. alpha-D-Glucose 6-phosphate <=> D-Fructose 6-phosphate (R13199, EC 5.3.1.9). Catalysed by glucose-6-phosphate isomerase: AOA12_17450.
10. alpha-D-Glucose 6-phosphate <=> beta-D-Glucose 6-phosphate (R02739, EC 5.3.1.9). Catalysed by glucose-6-phosphate isomerase: AOA12_17450.

Valine/isoleucine biosynthesis, pyruvate => valine / 2-oxobutanoate => isoleucine (module M00019, complete in this genome):
1. Pyruvate <=> (S)-2-Acetolactate. (S)-2-Acetolactate + CO2 <=> 2 Pyruvate (R00226, EC 2.2.1.6). Catalysed by acetolactate synthase I/II/III large subunit: AOA12_09055; acetolactate synthase I/III small subunit: AOA12_09060.
2. (S)-2-Acetolactate <=> 3-Hydroxy-3-methyl-2-oxobutanoic acid (R05071, EC 1.1.1.86). Catalysed by ketol-acid reductoisomerase: AOA12_09065.
3. 3-Hydroxy-3-methyl-2-oxobutanoic acid => (R)-2,3-Dihydroxy-3-methylbutanoate. (R)-2,3-Dihydroxy-3-methylbutanoate + NADP+ <=> 3-Hydroxy-3-methyl-2-oxobutanoic acid + NADPH + H+ (R04440, EC 1.1.1.86). Catalysed by ketol-acid reductoisomerase: AOA12_09065.
* Alternative to steps 2-3: (S)-2-Acetolactate => (R)-2,3-Dihydroxy-3-methylbutanoate. (R)-2,3-Dihydroxy-3-methylbutanoate + NADP+ <=> (S)-2-Acetolactate + NADPH + H+ (R04439, EC 1.1.1.86). Catalysed by ketol-acid reductoisomerase: AOA12_09065.
4. (R)-2,3-Dihydroxy-3-methylbutanoate <=> 3-Methyl-2-oxobutanoic acid. (R)-2,3-Dihydroxy-3-methylbutanoate <=> 3-Methyl-2-oxobutanoic acid + H2O (R04441, EC 4.2.1.9). Catalysed by dihydroxy-acid dehydratase: AOA12_09050.
5. 3-Methyl-2-oxobutanoic acid <=> L-Valine. L-Valine + 2-Oxoglutarate <=> 3-Methyl-2-oxobutanoic acid + L-Glutamate (R01214, EC 2.6.1.42). Catalysed by branched-chain amino acid aminotransferase: AOA12_09090.
6. New starting compound: 2-Oxobutanoate <=> (S)-2-Aceto-2-hydroxybutanoate. Pyruvate + 2-Oxobutanoate <=> (S)-2-Aceto-2-hydroxybutanoate + CO2 (R08648, EC 2.2.1.6). Catalysed by acetolactate synthase I/II/III large subunit: AOA12_09055; acetolactate synthase I/III small subunit: AOA12_09060.
7. (S)-2-Aceto-2-hydroxybutanoate <=> (R)-3-Hydroxy-3-methyl-2-oxopentanoate (R05069, EC 1.1.1.86). Catalysed by ketol-acid reductoisomerase: AOA12_09065.
8. (R)-3-Hydroxy-3-methyl-2-oxopentanoate => (R)-2,3-Dihydroxy-3-methylpentanoate. (R)-2,3-Dihydroxy-3-methylpentanoate + NADP+ <=> (R)-3-Hydroxy-3-methyl-2-oxopentanoate + NADPH + H+ (R05068, EC 1.1.1.86). Catalysed by ketol-acid reductoisomerase: AOA12_09065.
9. (R)-2,3-Dihydroxy-3-methylpentanoate <=> (S)-3-Methyl-2-oxopentanoic acid. (R)-2,3-Dihydroxy-3-methylpentanoate <=> (S)-3-Methyl-2-oxopentanoic acid + H2O (R05070, EC 4.2.1.9). Catalysed by dihydroxy-acid dehydratase: AOA12_09050.
10. (S)-3-Methyl-2-oxopentanoic acid <=> L-Isoleucine. L-Isoleucine + 2-Oxoglutarate <=> (S)-3-Methyl-2-oxopentanoic acid + L-Glutamate (R02199, EC 2.6.1.42). Catalysed by branched-chain amino acid aminotransferase: AOA12_09090.

De novo purine biosynthesis, PRPP + glutamine => IMP (module M00048, complete in this genome):
1. 5-Phospho-alpha-D-ribose 1-diphosphate + L-Glutamine <=> 5-Phosphoribosylamine. 5-Phosphoribosylamine + Diphosphate + L-Glutamate <=> L-Glutamine + 5-Phospho-alpha-D-ribose 1-diphosphate + H2O (R01072, EC 2.4.2.14). Catalysed by amidophosphoribosyltransferase: AOA12_20530.
2. 5-Phosphoribosylamine <=> 5'-Phosphoribosylglycinamide. ATP + 5-Phosphoribosylamine + Glycine <=> ADP + Orthophosphate + 5'-Phosphoribosylglycinamide (R04144, EC 6.3.4.13). Catalysed by phosphoribosylamine---glycine ligase: AOA12_20595.
3. 5'-Phosphoribosylglycinamide <=> 5'-Phosphoribosyl-N-formylglycinamide. 10-Formyltetrahydrofolate + 5'-Phosphoribosylglycinamide <=> Tetrahydrofolate + 5'-Phosphoribosyl-N-formylglycinamide (R04325, EC 2.1.2.2). Catalysed by phosphoribosylglycinamide formyltransferase 1: AOA12_04375.
4. 5'-Phosphoribosyl-N-formylglycinamide <=> 2-(Formamido)-N1-(5'-phosphoribosyl)acetamidine. ATP + 5'-Phosphoribosyl-N-formylglycinamide + L-Glutamine + H2O <=> ADP + Orthophosphate + 2-(Formamido)-N1-(5'-phosphoribosyl)acetamidine + L-Glutamate (R04463, EC 6.3.5.3). Catalysed by phosphoribosylformylglycinamidine synthase subunit PurS: AOA12_20655; phosphoribosylformylglycinamidine synthase subunit PurQ / glutaminase: AOA12_20660; phosphoribosylformylglycinamidine synthase subunit PurL: AOA12_00795.
5. 2-(Formamido)-N1-(5'-phosphoribosyl)acetamidine <=> Aminoimidazole ribotide. ATP + 2-(Formamido)-N1-(5'-phosphoribosyl)acetamidine <=> ADP + Orthophosphate + Aminoimidazole ribotide (R04208, EC 6.3.3.1). Catalysed by phosphoribosylformylglycinamidine cyclo-ligase: AOA12_20535.
6. Aminoimidazole ribotide <=> 5-Carboxyamino-1-(5-phospho-D-ribosyl)imidazole. ATP + Aminoimidazole ribotide + HCO3- <=> ADP + Orthophosphate + 5-Carboxyamino-1-(5-phospho-D-ribosyl)imidazole (R07404, EC 6.3.4.18). Catalysed by 5-(carboxyamino)imidazole ribonucleotide synthase: AOA12_05405.
7. 5-Carboxyamino-1-(5-phospho-D-ribosyl)imidazole <=> 1-(5-Phospho-D-ribosyl)-5-amino-4-imidazolecarboxylate (R07405, EC 5.4.99.18). Catalysed by 5-(carboxyamino)imidazole ribonucleotide mutase: AOA12_05410.
8. 1-(5-Phospho-D-ribosyl)-5-amino-4-imidazolecarboxylate <=> 1-(5'-Phosphoribosyl)-5-amino-4-(N-succinocarboxamide)-imidazole. ATP + 1-(5-Phospho-D-ribosyl)-5-amino-4-imidazolecarboxylate + L-Aspartate <=> ADP + Orthophosphate + 1-(5'-Phosphoribosyl)-5-amino-4-(N-succinocarboxamide)-imidazole (R04591, EC 6.3.2.6). Catalysed by phosphoribosylaminoimidazole-succinocarboxamide synthase: AOA12_20640.
9. 1-(5'-Phosphoribosyl)-5-amino-4-(N-succinocarboxamide)-imidazole <=> 1-(5'-Phosphoribosyl)-5-amino-4-imidazolecarboxamide. 1-(5'-Phosphoribosyl)-5-amino-4-(N-succinocarboxamide)-imidazole <=> Fumarate + 1-(5'-Phosphoribosyl)-5-amino-4-imidazolecarboxamide (R04559, EC 4.3.2.2). Catalysed by adenylosuccinate lyase: AOA12_01825.
10. 1-(5'-Phosphoribosyl)-5-amino-4-imidazolecarboxamide <=> 1-(5'-Phosphoribosyl)-5-formamido-4-imidazolecarboxamide. 10-Formyltetrahydrofolate + 1-(5'-Phosphoribosyl)-5-amino-4-imidazolecarboxamide <=> Tetrahydrofolate + 1-(5'-Phosphoribosyl)-5-formamido-4-imidazolecarboxamide (R04560, EC 2.1.2.3). Catalysed by phosphoribosylaminoimidazolecarboxamide formyltransferase / IMP cyclohydrolase: purH (AOA12_04380).
11. 1-(5'-Phosphoribosyl)-5-formamido-4-imidazolecarboxamide <=> IMP. IMP + H2O <=> 1-(5'-Phosphoribosyl)-5-formamido-4-imidazolecarboxamide (R01127, EC 3.5.4.10). Catalysed by phosphoribosylaminoimidazolecarboxamide formyltransferase / IMP cyclohydrolase: purH.

Glycolysis (Embden-Meyerhof pathway), glucose => pyruvate (module M00001, complete in this genome):
1. alpha-D-Glucose <=> alpha-D-Glucose 6-phosphate. ATP + alpha-D-Glucose <=> ADP + alpha-D-Glucose 6-phosphate (R01786, EC 2.7.1.2). Catalysed by glucokinase: AOA12_18735; glucokinase: AOA12_04440. Alternatively: Polyphosphate + alpha-D-Glucose <=> Polyphosphate + alpha-D-Glucose 6-phosphate (R02189, EC 2.7.1.63). Catalysed by polyphosphate glucokinase: AOA12_11325.
2. alpha-D-Glucose 6-phosphate <=> D-Fructose 6-phosphate. Reaction R13199 (AOA12_17450), as in step 9 of module M00004.
3. D-Fructose 6-phosphate <=> D-Fructose 1,6-bisphosphate. ATP + D-Fructose 6-phosphate <=> ADP + D-Fructose 1,6-bisphosphate (R00756, EC 2.7.1.11). Catalysed by 6-phosphofructokinase 2: AOA12_14860; ATP-dependent phosphofructokinase / diphosphate-dependent phosphofructokinase: AOA12_14805.
4. D-Fructose 1,6-bisphosphate <=> Glycerone phosphate + D-Glyceraldehyde 3-phosphate (R01068, EC 4.1.2.13). Catalysed by fructose-bisphosphate aldolase, class II: AOA12_08105.
5. Glycerone phosphate <=> D-Glyceraldehyde 3-phosphate. D-Glyceraldehyde 3-phosphate <=> Glycerone phosphate (R01015, EC 5.3.1.1). Catalysed by triosephosphate isomerase (TIM): AOA12_12900.
6. D-Glyceraldehyde 3-phosphate <=> 3-Phospho-D-glyceroyl phosphate. D-Glyceraldehyde 3-phosphate + Orthophosphate + NAD+ <=> 3-Phospho-D-glyceroyl phosphate + NADH + H+ (R01061, EC 1.2.1.12). Catalysed by glyceraldehyde 3-phosphate dehydrogenase (phosphorylating): AOA12_12910.
7. 3-Phospho-D-glyceroyl phosphate <=> 3-Phospho-D-glycerate. ATP + 3-Phospho-D-glycerate <=> ADP + 3-Phospho-D-glyceroyl phosphate (R01512, EC 2.7.2.3). Catalysed by phosphoglycerate kinase: pgk (AOA12_12905).
8. 3-Phospho-D-glycerate <=> 2-Phospho-D-glycerate. 2-Phospho-D-glycerate <=> 3-Phospho-D-glycerate (R01518, EC 5.4.2.11). Catalysed by 2,3-bisphosphoglycerate-dependent phosphoglycerate mutase: AOA12_06800.
9. 2-Phospho-D-glycerate <=> Phosphoenolpyruvate. 2-Phospho-D-glycerate <=> Phosphoenolpyruvate + H2O (R00658, EC 4.2.1.11). Catalysed by enolase 1/2/3: eno (AOA12_07935).
10. Phosphoenolpyruvate <=> Pyruvate. ATP + Pyruvate <=> ADP + Phosphoenolpyruvate (R00200, EC 2.7.1.40). Catalysed by pyruvate kinase: AOA12_09885.

Histidine biosynthesis, PRPP => histidine (module M00026, complete in this genome):
1. 5-Phospho-alpha-D-ribose 1-diphosphate <=> 1-(5-Phospho-D-ribosyl)-ATP. 1-(5-Phospho-D-ribosyl)-ATP + Diphosphate <=> ATP + 5-Phospho-alpha-D-ribose 1-diphosphate (R01071, EC 2.4.2.17). Catalysed by ATP phosphoribosyltransferase: AOA12_09830.
2. 1-(5-Phospho-D-ribosyl)-ATP <=> Phosphoribosyl-AMP. 1-(5-Phospho-D-ribosyl)-ATP + H2O <=> Phosphoribosyl-AMP + Diphosphate (R04035, EC 3.6.1.31). Catalysed by phosphoribosyl-ATP pyrophosphohydrolase: hisE (AOA12_09825).
3. Phosphoribosyl-AMP <=> 5-(5-Phospho-D-ribosylaminoformimino)-1-(5-phosphoribosyl)-imidazole-4-carboxamide. Phosphoribosyl-AMP + H2O <=> 5-(5-Phospho-D-ribosylaminoformimino)-1-(5-phosphoribosyl)-imidazole-4-carboxamide (R04037, EC 3.5.4.19). Catalysed by phosphoribosyl-AMP cyclohydrolase: AOA12_09840.
4. 5-(5-Phospho-D-ribosylaminoformimino)-1-(5-phosphoribosyl)-imidazole-4-carboxamide <=> N-(5'-Phospho-D-1'-ribulosylformimino)-5-amino-1-(5''-phospho-D-ribosyl)-4-imidazolecarboxamide (R04640, EC 5.3.1.16). Catalysed by phosphoribosyl isomerase A: AOA12_14350.
5. N-(5'-Phospho-D-1'-ribulosylformimino)-5-amino-1-(5''-phospho-D-ribosyl)-4-imidazolecarboxamide <=> D-erythro-1-(Imidazol-4-yl)glycerol 3-phosphate. N-(5'-Phospho-D-1'-ribulosylformimino)-5-amino-1-(5''-phospho-D-ribosyl)-4-imidazolecarboxamide + L-Glutamine <=> D-erythro-1-(Imidazol-4-yl)glycerol 3-phosphate + 1-(5'-Phosphoribosyl)-5-amino-4-imidazolecarboxamide + L-Glutamate (R04558, EC 4.3.2.10). Catalysed by imidazole glycerol-phosphate synthase subunit HisF: AOA12_09835; imidazole glycerol-phosphate synthase subunit HisH: AOA12_14355.
6. D-erythro-1-(Imidazol-4-yl)glycerol 3-phosphate <=> 3-(Imidazol-4-yl)-2-oxopropyl phosphate. D-erythro-1-(Imidazol-4-yl)glycerol 3-phosphate <=> 3-(Imidazol-4-yl)-2-oxopropyl phosphate + H2O (R03457, EC 4.2.1.19). Catalysed by imidazoleglycerol-phosphate dehydratase: AOA12_14360.
7. 3-(Imidazol-4-yl)-2-oxopropyl phosphate <=> L-Histidinol phosphate. L-Histidinol phosphate + 2-Oxoglutarate <=> 3-(Imidazol-4-yl)-2-oxopropyl phosphate + L-Glutamate (R03243, EC 2.6.1.9). Catalysed by histidinol-phosphate aminotransferase: AOA12_01855, AOA12_14365.
8. L-Histidinol phosphate <=> L-Histidinol. L-Histidinol phosphate + H2O <=> L-Histidinol + Orthophosphate (R03013, EC 3.1.3.15). Catalysed by histidinol-phosphatase: AOA12_08950.
9. L-Histidinol <=> L-Histidinal. L-Histidinol + NAD+ <=> L-Histidinal + NADH + H+ (R03012, EC 1.1.1.23). Catalysed by histidinol dehydrogenase: AOA12_13130.
10. L-Histidinal <=> L-Histidine. L-Histidinal + H2O + NAD+ <=> L-Histidine + NADH + H+ (R01163, EC 1.1.1.23). Catalysed by histidinol dehydrogenase: AOA12_13130.

Lysine biosynthesis, succinyl-DAP pathway, aspartate => lysine (module M00016, complete in this genome):
1. L-Aspartate <=> 4-Phospho-L-aspartate. ATP + L-Aspartate <=> ADP + 4-Phospho-L-aspartate (R00480, EC 2.7.2.4). Catalysed by aspartate kinase: AOA12_05880.
2. 4-Phospho-L-aspartate <=> L-Aspartate 4-semialdehyde. L-Aspartate 4-semialdehyde + Orthophosphate + NADP+ <=> 4-Phospho-L-aspartate + NADPH + H+ (R02291, EC 1.2.1.11). Catalysed by aspartate-semialdehyde dehydrogenase: AOA12_05890.
3. L-Aspartate 4-semialdehyde <=> (2S,4S)-4-Hydroxy-2,3,4,5-tetrahydrodipicolinate. L-Aspartate 4-semialdehyde + Pyruvate <=> (2S,4S)-4-Hydroxy-2,3,4,5-tetrahydrodipicolinate + H2O (R10147, EC 4.3.3.7). Catalysed by 4-hydroxy-tetrahydrodipicolinate synthase: AOA12_14530.
4. (2S,4S)-4-Hydroxy-2,3,4,5-tetrahydrodipicolinate <=> 2,3,4,5-Tetrahydrodipicolinate. 2,3,4,5-Tetrahydrodipicolinate + NAD+ + H2O <=> (2S,4S)-4-Hydroxy-2,3,4,5-tetrahydrodipicolinate + NADH + H+ (R04198, EC 1.17.1.8). Catalysed by 4-hydroxy-tetrahydrodipicolinate reductase: AOA12_14590. Alternatively: 2,3,4,5-Tetrahydrodipicolinate + NADP+ + H2O <=> (2S,4S)-4-Hydroxy-2,3,4,5-tetrahydrodipicolinate + NADPH + H+ (R04199, EC 1.17.1.8). Catalysed by 4-hydroxy-tetrahydrodipicolinate reductase: AOA12_14590.
5. 2,3,4,5-Tetrahydrodipicolinate <=> N-Succinyl-2-L-amino-6-oxoheptanedioate. Succinyl-CoA + 2,3,4,5-Tetrahydrodipicolinate + H2O <=> CoA + N-Succinyl-2-L-amino-6-oxoheptanedioate (R04365, EC 2.3.1.117). Catalysed by 2,3,4,5-tetrahydropyridine-2,6-dicarboxylate N-succinyltransferase: AOA12_08465.
6. N-Succinyl-2-L-amino-6-oxoheptanedioate <=> N-Succinyl-LL-2,6-diaminoheptanedioate. N-Succinyl-LL-2,6-diaminoheptanedioate + 2-Oxoglutarate <=> N-Succinyl-2-L-amino-6-oxoheptanedioate + L-Glutamate (R04475, EC 2.6.1.17). Catalysed by acetylornithine/N-succinyldiaminopimelate aminotransferase: AOA12_14205; N-succinyldiaminopimelate aminotransferase: AOA12_08680.
7. N-Succinyl-LL-2,6-diaminoheptanedioate <=> LL-2,6-Diaminoheptanedioate. N-Succinyl-LL-2,6-diaminoheptanedioate + H2O <=> Succinate + LL-2,6-Diaminoheptanedioate (R02734, EC 3.5.1.18). Catalysed by succinyl-diaminopimelate desuccinylase: AOA12_08470.
8. LL-2,6-Diaminoheptanedioate <=> meso-2,6-Diaminoheptanedioate (R02735, EC 5.1.1.7). Catalysed by diaminopimelate epimerase: AOA12_14450.
9. meso-2,6-Diaminoheptanedioate <=> L-Lysine. meso-2,6-Diaminoheptanedioate <=> L-Lysine + CO2 (R00451, EC 4.1.1.20). Catalysed by diaminopimelate decarboxylase: AOA12_15225.

Methionine biosynthesis, aspartate => homoserine => methionine (module M00017, complete in this genome):
1. L-Aspartate <=> 4-Phospho-L-aspartate. Reaction R00480 (AOA12_05880), as in step 1 of module M00016.
2. 4-Phospho-L-aspartate <=> L-Aspartate 4-semialdehyde. Reaction R02291 (AOA12_05890), as in step 2 of module M00016.
3. L-Aspartate 4-semialdehyde <=> L-Homoserine. L-Homoserine + NAD+ <=> L-Aspartate 4-semialdehyde + NADH + H+ (R01773, EC 1.1.1.3). Catalysed by homoserine dehydrogenase: AOA12_15220. Alternatively: L-Homoserine + NADP+ <=> L-Aspartate 4-semialdehyde + NADPH + H+ (R01775, EC 1.1.1.3). Catalysed by homoserine dehydrogenase: AOA12_15220.
4. L-Homoserine <=> O-Succinyl-L-homoserine. Succinyl-CoA + L-Homoserine <=> CoA + O-Succinyl-L-homoserine (R01777, EC 2.3.1.46). Catalysed by homoserine O-acetyltransferase/O-succinyltransferase: AOA12_15560.
5. O-Succinyl-L-homoserine <=> L-Cystathionine. O-Succinyl-L-homoserine + L-Cysteine <=> L-Cystathionine + Succinate (R03260, EC 2.5.1.48). Catalysed by cystathionine gamma-synthase: AOA12_01425.
6. From the product of step 3: L-Homoserine <=> O-Phospho-L-homoserine. ATP + L-Homoserine <=> ADP + O-Phospho-L-homoserine (R01771, EC 2.7.1.39). Catalysed by homoserine kinase: AOA12_15215.
7. O-Phospho-L-homoserine <=> L-Cystathionine. Reaction R13363. No gene is listed for this step.
8. L-Cystathionine <=> L-Homocysteine. L-Cystathionine + H2O <=> L-Homocysteine + Ammonia + Pyruvate (R01286, EC 4.4.1.13). Catalysed by cysteine-S-conjugate beta-lyase: AOA12_00100, AOA12_12795.
9. L-Homocysteine <=> L-Methionine. 5-Methyltetrahydrofolate + L-Homocysteine <=> Tetrahydrofolate + L-Methionine (R00946, EC 2.1.1.13). Catalysed by 5-methyltetrahydrofolate--homocysteine methyltransferase: AOA12_16900. Alternatively: 5-Methyltetrahydropteroyltri-L-glutamate + L-Homocysteine <=> Tetrahydropteroyltri-L-glutamate + L-Methionine (R04405, EC 2.1.1.14). Catalysed by 5-methyltetrahydropteroyltriglutamate--homocysteine methyltransferase: AOA12_14380.

Riboflavin biosynthesis, plants and bacteria, GTP => riboflavin/FMN/FAD (module M00125, complete in this genome):
1. GTP <=> 2,5-Diamino-6-(5-phospho-D-ribosylamino)pyrimidin-4(3H)-one. GTP + 4 H2O <=> Formate + 2,5-Diamino-6-(5-phospho-D-ribosylamino)pyrimidin-4(3H)-one + 2 Orthophosphate (R00425, EC 3.5.4.25). Catalysed by 3,4-dihydroxy 2-butanone 4-phosphate synthase / GTP cyclohydrolase II: AOA12_05125.
